One subsystem of 2032625.0 (lanl/friendlyNets), a genome-scale metabolic model of Halomonas salipaludis: 21 reactions and 24 genes.
The model file names no subsystems; reactions are grouped by the subsystem or pathway that their identifiers have in BiGG, VMH, KEGG or MetaCyc, so a group may be only a fragment of its pathway.

1. (2S,3S)-3-hydroxy-2-methylbutanoyl-CoA:NAD+ oxidoreductase, EC 1.1.1.178, 1.1.1.35
   2-methyl-3-hydroxy-butyryl-CoA + NAD ⇌ 2-Methylacetoacetyl-CoA + NADH + H+  (cytosol)
   Genes: WP_095623544.1 or WP_095622550.1

2. acetyl-CoA:propanoyl-CoA 2-C-acetyltransferase, EC 2.3.1.16, 2.3.1.9
   Acetyl-CoA + Propionyl-CoA ⇌ CoA + 2-Methylacetoacetyl-CoA  (cytosol)
   Genes: WP_095619619.1 or WP_095622599.1 or WP_095623050.1 or WP_095623543.1

3. 2-methylpropanoyl-CoA:enzyme N6-(dihydrolipoyl)lysine S-(2-methylpropanoyl)transferase, EC 2.3.1.168
   Dihydrolipoamide + Isobutyryl-CoA ⇌ CoA + S-(2-Methylpropionyl)-dihydrolipoamide  (cytosol)
   Genes: WP_095619105.1

4. rxn07431, EC 1.2.4.4
   Lipoamide + 2-Methyl-1-hydroxypropyl-TPP ⇌ TPP + S-(2-Methylpropionyl)-dihydrolipoamide  (cytosol)
   Genes: WP_095619104.1 and WP_229358923.1

5. rxn07434, EC 1.2.4.4
   3MOP + TPP + H+ → 2-Methyl-1-hydroxybutyl-TPP + CO2  (cytosol)
   Genes: WP_095619104.1 and WP_229358923.1

6. rxn07435, EC 1.2.4.4
   Lipoamide + 2-Methyl-1-hydroxybutyl-TPP ⇌ S-(2-Methylbutanoyl)-dihydrolipoamide-E + TPP  (cytosol)
   Genes: WP_095619104.1 and WP_229358923.1

7. rxn07433, EC 1.2.4.4
   3-Methyl-1-hydroxybutyl-TPP + Lipoamide ⇌ S-(3-Methylbutanoyl)-dihydrolipoamide-E + TPP  (cytosol)
   Genes: WP_095619104.1 and WP_229358923.1

8. rxn07430, EC 1.2.4.4
   TPP + H+ + 3-Methyl-2-oxobutanoate → CO2 + 2-Methyl-1-hydroxypropyl-TPP  (cytosol)
   Genes: WP_095619104.1 and WP_229358923.1

9. rxn07432, EC 1.2.4.4
   TPP + H+ + 4MOP → CO2 + 3-Methyl-1-hydroxybutyl-TPP  (cytosol)
   Genes: WP_095619104.1 and WP_229358923.1

10. 3-methylbutanoyl-CoA:enzyme N6-(dihydrolipoyl)lysine S-(3-methylbutanoyl)transferase, EC 2.3.1.168
   Dihydrolipoamide + Isovaleryl-CoA ⇌ CoA + S-(3-Methylbutanoyl)-dihydrolipoamide-E  (cytosol)
   Genes: WP_095619105.1

11. (S)-2-methylbutanoyl-CoA:enzyme N6-(dihydrolipoyl)lysine S-(2-methylbutanoyl)transferase, EC 2.3.1.168
   2-Methylbutyryl-CoA + Dihydrolipoamide ⇌ CoA + S-(2-Methylbutanoyl)-dihydrolipoamide-E  (cytosol)
   Genes: WP_095619105.1

12. (S)-3-Hydroxy-3-methylglutaryl-CoA hydro-lyase (trans-3-methylglutaconyl-CoA-forming), EC 4.2.1.18
   HMG-CoA ⇌ 3-Methylglutaconyl-CoA + H2O  (cytosol)
   Genes: WP_095618880.1

13. L-Isoleucine:2-oxoglutarate aminotransferase, EC 2.6.1.42
   L-Isoleucine + 2-Oxoglutarate ⇌ L-Glutamate + 3MOP  (cytosol)
   Genes: WP_095622315.1

14. L-Valine:2-oxoglutarate aminotransferase, EC 2.6.1.42, 2.6.1.6
   2-Oxoglutarate + L-Valine ⇌ L-Glutamate + 3-Methyl-2-oxobutanoate  (cytosol)
   Genes: WP_095622315.1

15. L-Leucine:2-oxoglutarate aminotransferase, EC 2.6.1.42, 2.6.1.6, 2.6.1.67
   2-Oxoglutarate + L-Leucine ⇌ 4MOP + L-Glutamate  (cytosol)
   Genes: WP_095622315.1

16. (S)-3-Hydroxyisobutyryl-CoA hydro-lyase, EC 4.2.1.17
   Methacrylyl-CoA + H2O ⇌ (S)-3-Hydroxyisobutyryl-CoA  (cytosol)
   Genes: WP_095620842.1 or WP_229359152.1 or WP_095622587.1 or WP_095623544.1 or WP_095620844.1 or WP_095620116.1 or WP_095622581.1 or WP_095619915.1 or WP_095622550.1

17. (S)-3-Hydroxyisobutyryl-CoA hydrolase, EC 3.1.2.4
   (S)-3-Hydroxyisobutyryl-CoA + H2O → 3-Hydroxyisobutyrate + CoA + H+  (cytosol)
   Genes: WP_095619030.1

18. (2S,3S)-3-Hydroxy-2-methylbutanoyl-CoA hydro-liase, EC 4.2.1.17
   2-methyl-3-hydroxy-butyryl-CoA ⇌ Tiglyl-CoA + H2O  (cytosol)
   Genes: WP_095620842.1 or WP_229359152.1 or WP_095622587.1 or WP_095623544.1 or WP_095620844.1 or WP_095620116.1 or WP_095622581.1 or WP_095619915.1 or WP_095622550.1

19. 3-Methylbutanoyl-CoA:(acceptor) 2,3-oxidoreductase, EC 1.3.8.4, 1.3.99.10, 1.3.99.3
   Dimethylacryloyl-CoA + FADH2 → Isovaleryl-CoA + FAD + H+  (cytosol)
   Genes: WP_095618882.1

20. L-Alanine:3-oxopropanoate aminotransferase, EC 2.6.1.18
   3-Oxo-2-methylpropanoate + L-Alanine ⇌ L-3-Amino-isobutyrate + Pyruvate  (cytosol)
   Genes: WP_095622042.1 or WP_229358950.1

21. 3-Methylcrotonoyl-CoA:carbon-dioxide ligase (ADP-forming), EC 6.4.1.4
   ATP + H2CO3 + Dimethylacryloyl-CoA → ADP + Phosphate + H+ + 3-Methylglutaconyl-CoA  (cytosol)
   Genes: WP_095618879.1 or WP_095618881.1

Genes: WP_095619104.1, WP_229358923.1, WP_095619030.1, WP_095623544.1, WP_095622550.1, WP_095619105.1, WP_095618880.1, WP_095622315.1, WP_095620842.1, WP_229359152.1, WP_095622587.1, WP_095620844.1, WP_095620116.1, WP_095622581.1, WP_095619915.1, WP_095618882.1, WP_095622042.1, WP_229358950.1, WP_095618879.1, WP_095618881.1, WP_095619619.1, WP_095622599.1, WP_095623050.1, WP_095623543.1

Subsystem: Valine, leucine and isoleucine degradation